# Ribosome - Campylobacter coli 76339
KEGG pathway ccol03010
Organism: Campylobacter coli 76339 (Prokaryotes > Bacteria > Campylobacterota > Campylobacter)
Genes are placed on KEGG's reference pathway by orthology. The organism may not use every step.
Class: Genetic Information Processing > Translation

Genes:
* Small Subunit Ribosomal RNA (SSU_rRNA-1): ssuRNA; SSU ribosomal RNA [K01977]
* Small Subunit Ribosomal RNA (SSU_rRNA-2): ssuRNA; SSU ribosomal RNA [K01977]
* Small Subunit Ribosomal RNA (SSU_rRNA-3): ssuRNA; SSU ribosomal RNA [K01977]
* Small Subunit Ribosomal RNA (SSU_rRNA-4): ssuRNA; SSU ribosomal RNA [K01977]
* Large Subunit Ribosomal RNA (LSU_rRNA-1): lsuRNA; LSU ribosomal RNA [K01980]
* Large Subunit Ribosomal RNA (LSU_rRNA-2): lsuRNA; LSU ribosomal RNA [K01980]
* Large Subunit Ribosomal RNA (LSU_rRNA-3): lsuRNA; LSU ribosomal RNA [K01980]
* 5S_RNA-1: 5S RNA [K01985]
* 5S_RNA-2: 5S RNA [K01985]
* 5S_RNA-3: 5S RNA [K01985]
* 5S_RNA-4: 5S RNA [K01985]
* BN865_12040: SSU ribosomal protein S1p [K02945]
* BN865_09490: SSU ribosomal protein S2p (SAe) [K02967]
* BN865_03470c: SSU ribosomal protein S3p (S3e) [K02982]
* BN865_05500c: SSU ribosomal protein S4p (S9e) [K02986]
* BN865_03350c: SSU ribosomal protein S5p (S2e) [K02988]
* BN865_10600c: SSU ribosomal protein S6p [K02990]
* BN865_15940c: SSU ribosomal protein S7p (S5e) [K02992]
* BN865_03380c: SSU ribosomal protein S8p (S15Ae) [K02994]
* BN865_06630: SSU ribosomal protein S9p (S16e) [K02996]
* BN865_03540c: SSU ribosomal protein S10p (S20e) [K02946]
* BN865_05510c: SSU ribosomal protein S11p (S14e) [K02948]
* BN865_15950c: SSU ribosomal protein S12p (S23e) [K02950]
* BN865_05520c: SSU ribosomal protein S13p (S18e) [K02952]
* BN865_03390c: SSU ribosomal protein S14p (S29e) @ SSU ribosomal protein S14p (S29e), zinc-dependent [K02954]
* BN865_12260: SSU ribosomal protein S15p (S13e) [K02956]
* BN865_13970c: SSU ribosomal protein S16p [K02959]
* BN865_03440c: SSU ribosomal protein S17p (S11e) [K02961]
* BN865_10580c: SSU ribosomal protein S18p @ SSU ribosomal protein S18p, zinc-independent [K02963]
* BN865_03490c: SSU ribosomal protein S19p (S15e) [K02965]
* BN865_05330c: SSU ribosomal protein S20p [K02968]
* BN865_00560c: SSU ribosomal protein S21p [K02970]
* BN865_16010c: LSU ribosomal protein L1p (L10Ae) [K02863]
* BN865_03500c: LSU ribosomal protein L2p (L8e) [K02886]
* BN865_03530c: LSU ribosomal protein L3p (L3e) [K02906]
* BN865_03520c: LSU ribosomal protein L4p (L1e) [K02926]
* BN865_03400c: LSU ribosomal protein L5p (L11e) [K02931]
* BN865_03370c: LSU ribosomal protein L6p (L9e) [K02933]
* BN865_14440: LSU ribosomal protein L9p [K02939]
* BN865_16000c: LSU ribosomal protein L10p (P0) [K02864]
* BN865_16020c: LSU ribosomal protein L11p (L12e) [K02867]
* BN865_15990c: LSU ribosomal protein L7/L12 (P1/P2) [K02935]
* BN865_06620: LSU ribosomal protein L13p (L13Ae) [K02871]
* BN865_03430c: LSU ribosomal protein L14p (L23e) [K02874]
* BN865_03340c: LSU ribosomal protein L15p (L27Ae) [K02876]
* BN865_03460c: LSU ribosomal protein L16p (L10e) [K02878]
* BN865_05480c: LSU ribosomal protein L17p [K02879]
* BN865_03360c: LSU ribosomal protein L18p (L5e) [K02881]
* BN865_13930c: LSU ribosomal protein L19p [K02884]
* BN865_01790c: LSU ribosomal protein L20p [K02887]
* BN865_04690: LSU ribosomal protein L21p [K02888]
* BN865_03480c: LSU ribosomal protein L22p (L17e) [K02890]
* BN865_03510c: LSU ribosomal protein L23p (L23Ae) [K02892]
* BN865_03410c: LSU ribosomal protein L24p (L26e) [K02895]
* BN865_01140c: LSU ribosomal protein L25p [K02897]
* BN865_04700: LSU ribosomal protein L27p [K02899]
* BN865_16270: LSU ribosomal protein L28p [K02902]
* BN865_03450c: LSU ribosomal protein L29p (L35e) [K02904]
* BN865_02520: LSU ribosomal protein L31p @ LSU ribosomal protein L31p, zinc-dependent [K02909]
* BN865_00940: LSU ribosomal protein L32p [K02911]
* BN865_16050c: LSU ribosomal protein L33p [K02913]
* BN865_12540c: LSU ribosomal protein L34p [K02914]
* BN865_01800c: LSU ribosomal protein L35p [K02916]
* BN865_05530c: LSU ribosomal protein L36p [K02919]
